A KEGG organism pathway
Organism: Corynebacterium diphtheriae INCA 402 (Prokaryotes > Bacteria > Actinomycetota > Corynebacterium)
Genes are placed on KEGG's reference pathway by orthology. The organism may not use every step.

Reaction sequence 1
(1) Pyruvate => (S)-2-Acetolactate. (S)-2-Acetolactate + CO2 <=> 2 Pyruvate (R00226, EC 2.2.1.6). Catalysed by acetolactate synthase I/II/III large subunit: ilvB (CDB402_0975); acetolactate synthase I/III small subunit: ilvN (CDB402_0976).
(2) (S)-2-Acetolactate <=> 3-Hydroxy-3-methyl-2-oxobutanoic acid (R05071, EC 1.1.1.86). Catalysed by ketol-acid reductoisomerase: ilvC (CDB402_0977).
(3) 3-Hydroxy-3-methyl-2-oxobutanoic acid => (R)-2,3-Dihydroxy-3-methylbutanoate. (R)-2,3-Dihydroxy-3-methylbutanoate + NADP+ <=> 3-Hydroxy-3-methyl-2-oxobutanoic acid + NADPH + H+ (R04440, EC 1.1.1.86). Catalysed by ketol-acid reductoisomerase: ilvC.
  Alternative to steps 2-3: (S)-2-Acetolactate => (R)-2,3-Dihydroxy-3-methylbutanoate. (R)-2,3-Dihydroxy-3-methylbutanoate + NADP+ <=> (S)-2-Acetolactate + NADPH + H+ (R04439, EC 1.1.1.86). Catalysed by ketol-acid reductoisomerase: ilvC.
(4) (R)-2,3-Dihydroxy-3-methylbutanoate => 3-Methyl-2-oxobutanoic acid. (R)-2,3-Dihydroxy-3-methylbutanoate <=> 3-Methyl-2-oxobutanoic acid + H2O (R04441, EC 4.2.1.9). Catalysed by dihydroxy-acid dehydratase: ilvD (CDB402_0973).
(5) 3-Methyl-2-oxobutanoic acid <=> L-Valine. L-Valine + 2-Oxoglutarate <=> 3-Methyl-2-oxobutanoic acid + L-Glutamate (R01214, EC 2.6.1.42). Catalysed by branched-chain amino acid aminotransferase: ilvE (CDB402_1539).
(6) New starting compound: 2-Oxobutanoate => (S)-2-Aceto-2-hydroxybutanoate. Pyruvate + 2-Oxobutanoate <=> (S)-2-Aceto-2-hydroxybutanoate + CO2 (R08648, EC 2.2.1.6). Catalysed by acetolactate synthase I/II/III large subunit: ilvB; acetolactate synthase I/III small subunit: ilvN.
(7) (S)-2-Aceto-2-hydroxybutanoate <=> (R)-3-Hydroxy-3-methyl-2-oxopentanoate (R05069, EC 1.1.1.86). Catalysed by ketol-acid reductoisomerase: ilvC.
(8) (R)-3-Hydroxy-3-methyl-2-oxopentanoate => (R)-2,3-Dihydroxy-3-methylpentanoate. (R)-2,3-Dihydroxy-3-methylpentanoate + NADP+ <=> (R)-3-Hydroxy-3-methyl-2-oxopentanoate + NADPH + H+ (R05068, EC 1.1.1.86). Catalysed by ketol-acid reductoisomerase: ilvC.
(9) (R)-2,3-Dihydroxy-3-methylpentanoate => (S)-3-Methyl-2-oxopentanoic acid. (R)-2,3-Dihydroxy-3-methylpentanoate <=> (S)-3-Methyl-2-oxopentanoic acid + H2O (R05070, EC 4.2.1.9). Catalysed by dihydroxy-acid dehydratase: ilvD.
(10) (S)-3-Methyl-2-oxopentanoic acid <=> L-Isoleucine. L-Isoleucine + 2-Oxoglutarate <=> (S)-3-Methyl-2-oxopentanoic acid + L-Glutamate (R02199, EC 2.6.1.42). Catalysed by branched-chain amino acid aminotransferase: ilvE.

Reaction sequence 2
(1) Oxaloacetate + Acetyl-CoA => Citrate. Citrate + CoA <=> Acetyl-CoA + H2O + Oxaloacetate (R00351, EC 2.3.3.1). Catalysed by citrate synthase: gltA (CDB402_0695).
(2) Citrate => Isocitrate. Citrate <=> cis-Aconitate + H2O (R01325, EC 4.2.1.3). Catalysed by aconitate hydratase: acn (CDB402_1188). Then: Isocitrate <=> cis-Aconitate + H2O (R01900, EC 4.2.1.3). Catalysed by aconitate hydratase: acn. Alternatively: Citrate <=> Isocitrate (R01324, EC 4.2.1.3). Catalysed by aconitate hydratase: acn.
(3) Isocitrate => 2-Oxoglutarate. Isocitrate + NADP+ <=> Oxalosuccinate + NADPH + H+ (R01899, EC 1.1.1.42). Catalysed by isocitrate dehydrogenase: icd (CDB402_0543). Then: Oxalosuccinate <=> 2-Oxoglutarate + CO2 (R00268, EC 1.1.1.42). Catalysed by isocitrate dehydrogenase: icd. Alternatively: Isocitrate + NADP+ <=> 2-Oxoglutarate + CO2 + NADPH + H+ (R00267, EC 1.1.1.42). Catalysed by isocitrate dehydrogenase: icd.

Reaction sequence 3
(1) L-Glutamate => N-Acetyl-L-glutamate. Acetyl-CoA + L-Glutamate <=> CoA + N-Acetyl-L-glutamate (R00259, EC 2.3.1.1). Catalysed by glutamate N-acetyltransferase / amino-acid N-acetyltransferase: argJ (CDB402_1055); N-acetylglutamate synthase: CDB402_1900.
(2) N-Acetyl-L-glutamate => N-Acetyl-L-glutamate 5-phosphate. ATP + N-Acetyl-L-glutamate <=> ADP + N-Acetyl-L-glutamate 5-phosphate (R02649, EC 2.7.2.8). Catalysed by acetylglutamate kinase: argB (CDB402_1056).
(3) N-Acetyl-L-glutamate 5-phosphate => N-Acetyl-L-glutamate 5-semialdehyde. N-Acetyl-L-glutamate 5-semialdehyde + Orthophosphate + NADP+ <=> N-Acetyl-L-glutamate 5-phosphate + NADPH + H+ (R03443, EC 1.2.1.38). Catalysed by N-acetyl-gamma-glutamyl-phosphate reductase: CDB402_1054.
(4) N-Acetyl-L-glutamate 5-semialdehyde => N-Acetylornithine. N-Acetylornithine + 2-Oxoglutarate <=> N-Acetyl-L-glutamate 5-semialdehyde + L-Glutamate (R02283, EC 2.6.1.11). Catalysed by acetylornithine/N-succinyldiaminopimelate aminotransferase: argD (CDB402_1057).
(5) N-Acetylornithine => L-Ornithine. N-Acetylornithine + L-Glutamate <=> L-Ornithine + N-Acetyl-L-glutamate (R02282, EC 2.3.1.35). Catalysed by glutamate N-acetyltransferase / amino-acid N-acetyltransferase: argJ.

Reaction sequence 4
(1) 3-Methyl-2-oxobutanoic acid + Acetyl-CoA => alpha-Isopropylmalate. alpha-Isopropylmalate + CoA <=> Acetyl-CoA + 3-Methyl-2-oxobutanoic acid + H2O (R01213, EC 2.3.3.13). Catalysed by 2-isopropylmalate synthase: leuA (CDB402_0184).
(2) alpha-Isopropylmalate => (2R,3S)-3-Isopropylmalate. alpha-Isopropylmalate <=> 2-Isopropylmaleate + H2O (R03968, EC 4.2.1.33). Catalysed by 3-isopropylmalate/(R)-2-methylmalate dehydratase large subunit: leuC (CDB402_1002); 3-isopropylmalate/(R)-2-methylmalate dehydratase small subunit: leuD (CDB402_1003). Then: (2R,3S)-3-Isopropylmalate <=> 2-Isopropylmaleate + H2O (R04001, EC 4.2.1.33). Catalysed by 3-isopropylmalate/(R)-2-methylmalate dehydratase large subunit: leuC; 3-isopropylmalate/(R)-2-methylmalate dehydratase small subunit: leuD.
(3) (2R,3S)-3-Isopropylmalate => 4-Methyl-2-oxopentanoate. (2R,3S)-3-Isopropylmalate + NAD+ <=> (2S)-2-Isopropyl-3-oxosuccinate + NADH + H+ (R04426, EC 1.1.1.85). Catalysed by 3-isopropylmalate dehydrogenase: leuB (CDB402_0982). Then: 4-Methyl-2-oxopentanoate + CO2 <=> (2S)-2-Isopropyl-3-oxosuccinate (R01652). Non-enzymatic.

Reaction sequence 5 (genes listed for only part of it)
(1) Pyruvate => (R)-2-Methylmalate. Reaction R07399. No gene is listed for this step.
(2) (R)-2-Methylmalate => 2-Methylmaleate. (R)-2-Methylmalate <=> 2-Methylmaleate + H2O (R03896, EC 4.2.1.35). Catalysed by 3-isopropylmalate/(R)-2-methylmalate dehydratase large subunit: leuC; 3-isopropylmalate/(R)-2-methylmalate dehydratase small subunit: leuD.
(3) 2-Methylmaleate => D-erythro-3-Methylmalate. 2-Methylmaleate + H2O <=> D-erythro-3-Methylmalate (R03898, EC 4.2.1.35). Catalysed by 3-isopropylmalate/(R)-2-methylmalate dehydratase large subunit: leuC; 3-isopropylmalate/(R)-2-methylmalate dehydratase small subunit: leuD.
(4) D-erythro-3-Methylmalate => 2-Oxobutanoate. 2-Oxobutanoate + CO2 + NADH + H+ <=> D-erythro-3-Methylmalate + NAD+ (R00994, EC 1.1.1.85). Catalysed by 3-isopropylmalate dehydrogenase: leuB.

Further reactions
  L-Aspartate => 4-Phospho-L-aspartate. ATP + L-Aspartate <=> ADP + 4-Phospho-L-aspartate (R00480, EC 2.7.2.4). Catalysed by aspartate kinase: lysC (CDB402_0193).
  4-Phospho-L-aspartate => L-Aspartate 4-semialdehyde. L-Aspartate 4-semialdehyde + Orthophosphate + NADP+ <=> 4-Phospho-L-aspartate + NADPH + H+ (R02291, EC 1.2.1.11). Catalysed by aspartate-semialdehyde dehydrogenase: CDB402_0195.
  2-Oxoglutarate <=> L-Glutamate. L-Alanine + 2-Oxoglutarate <=> Pyruvate + L-Glutamate (R00258, EC 2.6.1.2). Catalysed by alanine-synthesizing transaminase: alaT (CDB402_1999).
  2-Oxoglutarate => Succinyl-CoA. 2-Oxoglutarate + CoA + NAD+ <=> Succinyl-CoA + CO2 + NADH + H+ (R08549, EC 1.2.1.105). Catalysed by dihydrolipoyl dehydrogenase: lpd (CDB402_0284); multifunctional 2-oxoglutarate metabolism enzyme: sucA (CDB402_0878).
  2-Oxoadipate => Glutaryl-CoA. 2-Oxoadipate + CoA + NAD+ <=> Glutaryl-CoA + CO2 + NADH + H+ (R01933, EC 1.2.1.-). Catalysed by dihydrolipoyl dehydrogenase: lpd.
  Pyruvate => Acetyl-CoA. Pyruvate + CoA + NAD+ <=> Acetyl-CoA + CO2 + NADH + H+ (R00209, EC 1.2.1.104). Catalysed by pyruvate dehydrogenase E1 component: aceE (CDB402_1578); dihydrolipoyl dehydrogenase: lpd; pyruvate dehydrogenase E2 component (dihydrolipoyllysine-residue acetyltransferase): sucB (CDB402_1542).
  (S)-2-Acetolactate => (R)-Acetoin. (S)-2-Acetolactate <=> (R)-Acetoin + CO2 (R02948, EC 4.1.1.5). Catalysed by acetolactate decarboxylase: alsD (CDB402_0866).
  3-Methyl-2-oxobutanoic acid => 2-Methylpropanoyl-CoA. 3-Methyl-2-oxobutanoic acid + CoA + NAD+ <=> 2-Methylpropanoyl-CoA + CO2 + NADH + H+ (R01210, EC 1.2.1.25). Catalysed by dihydrolipoyl dehydrogenase: lpd.
  2-Oxobutanoate <=> (S)-2-Aminobutanoate. (S)-2-Aminobutanoate + 2-Oxoglutarate <=> 2-Oxobutanoate + L-Glutamate (R10991, EC 2.6.1.42). Catalysed by branched-chain amino acid aminotransferase: ilvE.
  (S)-3-Methyl-2-oxopentanoic acid => (S)-2-Methylbutanoyl-CoA. (S)-3-Methyl-2-oxopentanoic acid + CoA + NAD+ <=> (S)-2-Methylbutanoyl-CoA + CO2 + NADH + H+ (R03171, EC 1.2.1.25). Catalysed by dihydrolipoyl dehydrogenase: lpd.
  alpha-Isopropylmalate => (2R,3S)-3-Isopropylmalate. (2R,3S)-3-Isopropylmalate <=> alpha-Isopropylmalate (R10170, EC 4.2.1.33). Catalysed by 3-isopropylmalate/(R)-2-methylmalate dehydratase large subunit: leuC; 3-isopropylmalate/(R)-2-methylmalate dehydratase small subunit: leuD.
  (2R,3S)-3-Isopropylmalate => 4-Methyl-2-oxopentanoate. (2R,3S)-3-Isopropylmalate + NAD+ <=> 4-Methyl-2-oxopentanoate + CO2 + NADH + H+ (R10052, EC 1.1.1.85). Catalysed by 3-isopropylmalate dehydrogenase: leuB.
  4-Methyl-2-oxopentanoate <=> L-Leucine. L-Leucine + 2-Oxoglutarate <=> 4-Methyl-2-oxopentanoate + L-Glutamate (R01090, EC 2.6.1.42). Catalysed by branched-chain amino acid aminotransferase: ilvE.
  4-Methyl-2-oxopentanoate => 3-Methylbutanoyl-CoA. 4-Methyl-2-oxopentanoate + CoA + NAD+ <=> 3-Methylbutanoyl-CoA + CO2 + NADH + H+ (R01651, EC 1.2.1.25). Catalysed by dihydrolipoyl dehydrogenase: lpd.
  2-(2'-Methylthio)ethylmalic acid <=> 3-(2'-Methylthio)ethylmalic acid (R08620, EC 4.2.1.170). Catalysed by 3-isopropylmalate/(R)-2-methylmalate dehydratase large subunit: leuC.
  Links 2-Oxo-5-methylthiopentanoic acid and Homomethionine. 2-Oxo-5-methylthiopentanoic acid + L-Amino acid <=> Homomethionine + 2-Oxo acid (R08622, EC 2.6.1.-). Catalysed by branched-chain amino acid aminotransferase: ilvE.
  2-(3'-Methylthio)propylmalic acid <=> 3-(3'-Methylthio)propylmalic acid (R08624, EC 4.2.1.170). Catalysed by 3-isopropylmalate/(R)-2-methylmalate dehydratase large subunit: leuC.
  Links 2-Oxo-6-methylthiohexanoic acid and Dihomomethionine. 2-Oxo-6-methylthiohexanoic acid + L-Amino acid <=> Dihomomethionine + 2-Oxo acid (R08626, EC 2.6.1.-). Catalysed by branched-chain amino acid aminotransferase: ilvE.
  2-(4'-Methylthio)butylmalic acid <=> 3-(4'-Methylthio)butylmalic acid (R08628, EC 4.2.1.170). Catalysed by 3-isopropylmalate/(R)-2-methylmalate dehydratase large subunit: leuC.
  2-(5'-Methylthio)pentylmalic acid <=> 3-(5'-Methylthio)pentylmalic acid (R08634, EC 4.2.1.170). Catalysed by 3-isopropylmalate/(R)-2-methylmalate dehydratase large subunit: leuC.
  2-(6'-Methylthio)hexylmalic acid <=> 3-(6'-Methylthio)hexylmalic acid (R08641, EC 4.2.1.170). Catalysed by 3-isopropylmalate/(R)-2-methylmalate dehydratase large subunit: leuC.
  2-(7'-Methylthio)heptylmalic acid <=> 3-(7'-Methylthio)heptylmalic acid (R08645, EC 4.2.1.170). Catalysed by 3-isopropylmalate/(R)-2-methylmalate dehydratase large subunit: leuC.

This pathway is 2-Oxocarboxylic acid metabolism - Corynebacterium diphtheriae INCA 402.
KEGG pathway cdh01210
Class: Pathway map

Modules complete in this genome
  Valine/isoleucine biosynthesis, pyruvate => valine / 2-oxobutanoate => isoleucine (M00019)
  Ornithine biosynthesis, glutamate => ornithine (M00028)
  Citrate cycle, first carbon oxidation, oxaloacetate => 2-oxoglutarate (M00010)
  Citrate cycle, second carbon oxidation, 2-oxoglutarate => oxaloacetate (M00011)
  Leucine biosynthesis, 2-oxoisovalerate => 2-oxoisocaproate (M00432)
  Pyruvate oxidation, pyruvate => acetyl-CoA (M00307)
